Cysteine and methionine metabolism in Fimbriimonas ginsengisoli Gsoil 348
Subsystem of KBase model GCF_000724625.1, a genome-scale metabolic model of Fimbriimonas ginsengisoli Gsoil 348. It holds 17 reactions and 23 genes.
The model file names no subsystems; reactions are grouped by the subsystem or pathway that their identifiers have in BiGG, VMH, KEGG or MetaCyc, so a group may be only a fragment of its pathway.

- Acetyl-CoA + L-Serine -> CoA + O-Acetyl-L-serine in the cytosol. acetyl-CoA:L-serine O-acetyltransferase (EC 2.3.1.30), encoded by OP10G_RS16235 and OP10G_RS04770.
- H2S + O-Acetyl-L-serine -> Acetate + L-Cysteine in the cytosol. O3-acetyl-L-serine:hydrogen-sulfide 2-amino-2-carboxyethyltransferase (EC 2.5.1.47, 2.5.1.65), encoded by OP10G_RS04765 and OP10G_RS18110.
- H2O + L-Cysteine -> NH3 + Pyruvate + H+ + H2S in the cytosol. L-Cysteine hydrogen-sulfide-lyase (deaminating; pyruvate-forming) (EC 4.1.99.1, 4.4.1.1, 4.4.1.28), encoded by OP10G_RS18090 or OP10G_RS23195.
- H2S + O-Succinyl-L-homoserine -> Succinate + Homocysteine in the cytosol. O4-succinyl-L-homoserine:hydrogen sulfide S-(3-amino-3-carboxypropyl)transferase (EC 2.5.1.-, 2.5.1.48), encoded by OP10G_RS09410 and OP10G_RS19695 and OP10G_RS04880.
- Homocysteine + 5-Methyltetrahydrofolate <-> L-Methionine + Tetrahydrofolate in the cytosol. 5-Methyltetrahydrofolate:L-homocysteine S-methyltransferase (EC 2.1.1.13), encoded by OP10G_RS10550 and OP10G_RS23560 and OP10G_RS19605.
- H2O + ATP + L-Methionine -> Phosphate + PPi + S-Adenosyl-L-methionine + H+ in the cytosol. ATP:L-methionine S-adenosyltransferase (EC 2.5.1.6), encoded by OP10G_RS05870.
- S-Adenosyl-L-methionine + H+ -> CO2 + S-Adenosylmethioninamine in the cytosol. S-adenosyl-L-methionine carboxy-lyase [(5-deoxy-5-adenosyl)(3-aminopropyl)methylsulfonium-forming] (EC 4.1.1.50), encoded by OP10G_RS02500.
- Putrescine + S-Adenosylmethioninamine -> H+ + 5-Methylthioadenosine + Spermidine in the cytosol. S-Adenosylmethioninamine:putrescine 3-aminopropyltransferase (EC 2.5.1.16), encoded by OP10G_RS02380 and OP10G_RS14145.
- H2O + 5-Methylthioadenosine <-> Adenine + 5-Methylthio-D-ribose in the cytosol. Methylthioadenosine methylthioribohydrolase (EC 3.2.2.16, 3.2.2.9), encoded by OP10G_RS11625.
- Phosphate + 5-Methylthioadenosine <-> Adenine + methylthioribose-1-phosphate in the cytosol. S-methyl-5'-thioadenosine:phosphate S-methyl-5-thio-alpha-D-ribosyl-transferase (EC 2.4.2.28), encoded by OP10G_RS00635.
- H2O + S-Adenosyl-homocysteine <-> Adenine + S-Ribosylhomocysteine in the cytosol. S-Adenosyl-L-homocysteine homocysteinylribohydrolase (EC 3.2.2.9), encoded by OP10G_RS11625.
- methylthioribose-1-phosphate <-> methylthioribulose-1-phosphate in the cytosol. 5-Methylthio-5-deoxy-D-ribose-1-phosphate ketol-isomerase (EC 5.3.1.23), encoded by OP10G_RS11015.
- H2O + L-Methionine + trdox <-> L-Methionine S-oxide + trdrd in the cytosol. L-methionine:oxidized-thioredoxin S-oxidoreductase (EC 1.8.4.13, 1.8.4.14), encoded by OP10G_RS04240 and OP10G_RS21875.
- H2S2O3 + O-Acetyl-L-homoserine + trdrd -> Acetate + H+ + Sulfite + Homocysteine + trdox in the cytosol. O-acetyl-L-homoserine acetate-lyase (L-homocysteine forming), encoded by OP10G_RS09410 and OP10G_RS19695 and OP10G_RS04880.
- H2O + S-Adenosyl-homocysteine <-> Homocysteine + Adenosine in the cytosol. S-Adenosyl-L-homocysteine hydrolase (EC 3.3.1.1), encoded by OP10G_RS17400.
- H2S + O-Acetyl-L-homoserine -> Acetate + Homocysteine in the cytosol. O-acetyl-L-homoserine:hydrogen sulfide S-(3-amino-3-carboxypropyl)transferase (EC 2.5.1.49, 4.2.99.10), encoded by OP10G_RS09410 and OP10G_RS19695 and OP10G_RS04880.
- Acetyl-CoA + L-Homoserine -> CoA + O-Acetyl-L-homoserine in the cytosol. Acetyl-CoA:L-homoserine O-acetyltransferase (EC 2.3.1.31), encoded by OP10G_RS00245.